One subsystem of Gut microbiome atlas model msp_1107, a genome-scale metabolic model of [Bacteroides] sp. CAG:1060 (metagenomic species pangenome msp_1107): 7 reactions.
The model file names no subsystems; reactions are grouped by the subsystem or pathway that their identifiers have in BiGG, VMH, KEGG or MetaCyc, so a group may be only a fragment of its pathway.

1. 2,3-Dihydroxy-3-methylbutanoate hydro-lyase, EC 4.2.1.9
   2,3-Dihydroxy-isovalerate => H2O + 3-Methyl-2-oxobutanoate  (cytosol)

2. ATP:pantothenate 4'-phosphotransferase, EC 2.7.1.33, 2.7.1.34
   ATP + Pantetheine => ADP + Phosphopantetheine  (cytosol)

3. ATP:pantetheine-4'-phosphate adenylyltransferase, EC 2.7.7.3
   ATP + Phosphopantetheine <=> PPi + Dephospho-CoA  (cytosol)

4. ATP:dephospho-CoA 3'-phosphotransferase, EC 2.7.1.24
   ATP + Dephospho-CoA => ADP + CoA  (cytosol)

5. ATP:pantothenate 4'-phosphotransferase, EC 2.7.1.33
   ATP + N-Pantothenoylcysteine <=> ADP + (R)-4'-Phosphopantothenoyl-L-cysteine  (cytosol)

6. N-[(R)-4'-Phosphopantothenoyl]-L-cysteine carboxy-lyase, EC 4.1.1.36
   H+ + (R)-4'-Phosphopantothenoyl-L-cysteine => CO2 + Phosphopantetheine  (cytosol)

7. ATP:pantothenate 4'-phosphotransferase, EC 2.7.1.33
   ATP + PAN => ADP + 4-phosphopantothenate  (cytosol)

Subsystem: Pantothenate and CoA biosynthesis